Model Exported from COBRA Toolbox (emilpaulitz/PCM): Water-water cycle (part 13 of 19)
Organism: an organism or community that the file does not name
8 reactions and 61 genes.

(continued) ATTaz_0_CG10310 and ATTaz_0_CG10360 and ATTaz_0_CG10990 and ATTaz_0_CG11000 and ATTaz_0_1G42060 and ATTaz_0_1G59500 and ATTaz_0_1G70150 and ATTaz_0_2G13910 and ATTaz_0_2G29660 and ATTaz_0_2G29860 and ATTaz_0_3G30370 and ATTaz_0_3G46400 and ATTaz_0_4G14310 and AtCg00070 and AtCg00080 and AtCg00220 and AtCg00300 and AtCg00550 and AtCg00560 and AtCg00570 and AtCg00580 and AtCg00690 and AtCg00700) or (ATTaz_0_CG10190 and ATTaz_0_CG10250 and ATTaz_0_CG10360 and ATTaz_0_CG10860 and ATTaz_0_CG10990 and ATTaz_0_1G42060 and ATTaz_0_1G59500 and ATTaz_0_1G70150 and ATTaz_0_2G13910 and ATTaz_0_2G29660 and ATTaz_0_2G29860 and ATTaz_0_3G30370 and ATTaz_0_3G46400 and ATTaz_0_4G14310 and AtCg00070 and AtCg00080 and AtCg00220 and AtCg00300 and AtCg00550 and AtCg00560 and AtCg00570 and AtCg00580 and AtCg00690 and AtCg00700) or (ATTaz_0_CG10190 and ATTaz_0_CG10250 and ATTaz_0_CG10360 and ATTaz_0_CG10850 and ATTaz_0_CG11000 and ATTaz_0_1G42060 and ATTaz_0_1G59500 and ATTaz_0_1G70150 and ATTaz_0_2G13910 and ATTaz_0_2G29660 and ATTaz_0_2G29860 and ATTaz_0_3G30370 and ATTaz_0_3G46400 and ATTaz_0_4G14310 and AtCg00070 and AtCg00080 and AtCg00220 and AtCg00300 and AtCg00550 and AtCg00560 and AtCg00570 and AtCg00580 and AtCg00690 and AtCg00700) or (ATTaz_0_CG10110 and ATTaz_0_CG10250 and ATTaz_0_CG10360 and ATTaz_0_CG10850 and ATTaz_0_CG11080 and ATTaz_0_1G42060 and ATTaz_0_1G59500 and ATTaz_0_1G70150 and ATTaz_0_2G13910 and ATTaz_0_2G29660 and ATTaz_0_2G29860 and ATTaz_0_3G30370 and ATTaz_0_3G46400 and ATTaz_0_4G14310 and AtCg00070 and AtCg00080 and AtCg00220 and AtCg00300 and AtCg00550 and AtCg00560 and AtCg00570 and AtCg00580 and AtCg00690 and AtCg00700) or (ATTaz_0_CG10050 and ATTaz_0_CG10310 and ATTaz_0_CG10360 and ATTaz_0_CG10850 and ATTaz_0_CG11080 and ATTaz_0_1G42060 and ATTaz_0_1G59500 and ATTaz_0_1G70150 and ATTaz_0_2G13910 and ATTaz_0_2G29660 and ATTaz_0_2G29860 and ATTaz_0_3G30370 and ATTaz_0_3G46400 and ATTaz_0_4G14310 and AtCg00070 and AtCg00080 and AtCg00220 and AtCg00300 and AtCg00550 and AtCg00560 and AtCg00570 and AtCg00580 and AtCg00690 and AtCg00700) or (ATTaz_0_CG10050 and ATTaz_0_CG10250 and ATTaz_0_CG10360 and ATTaz_0_CG10990 and ATTaz_0_CG11000 and ATTaz_0_1G42060 and ATTaz_0_1G59500 and ATTaz_0_1G70150 and ATTaz_0_2G13910 and ATTaz_0_2G29660 and ATTaz_0_2G29860 and ATTaz_0_3G30370 and ATTaz_0_3G46400 and ATTaz_0_4G14310 and AtCg00070 and AtCg00080 and AtCg00220 and AtCg00300 and AtCg00550 and AtCg00560 and AtCg00570 and AtCg00580 and AtCg00690 and AtCg00700) or (ATTaz_0_CG10190 and ATTaz_0_CG10310 and ATTaz_0_CG10360 and ATTaz_0_CG10700 and ATTaz_0_CG11080 and ATTaz_0_1G42060 and ATTaz_0_1G59500 and ATTaz_0_1G70150 and ATTaz_0_2G13910 and ATTaz_0_2G29660 and ATTaz_0_2G29860 and ATTaz_0_3G30370 and ATTaz_0_3G46400 and ATTaz_0_4G14310 and AtCg00070 and AtCg00080 and AtCg00220 and AtCg00300 and AtCg00550 and AtCg00560 and AtCg00570 and AtCg00580 and AtCg00690 and AtCg00700) or (ATTaz_0_CG10110 and ATTaz_0_CG10310 and ATTaz_0_CG10360 and ATTaz_0_CG10860 and ATTaz_0_CG10990 and ATTaz_0_1G42060 and ATTaz_0_1G59500 and ATTaz_0_1G70150 and ATTaz_0_2G13910 and ATTaz_0_2G29660 and ATTaz_0_2G29860 and ATTaz_0_3G30370 and ATTaz_0_3G46400 and ATTaz_0_4G14310 and AtCg00070 and AtCg00080 and AtCg00220 and AtCg00300 and AtCg00550 and AtCg00560 and AtCg00570 and AtCg00580 and AtCg00690 and AtCg00700) or (ATTaz_0_CG10110 and ATTaz_0_CG10310 and ATTaz_0_CG10360 and ATTaz_0_CG10850 and ATTaz_0_CG11000 and ATTaz_0_1G42060 and ATTaz_0_1G59500 and ATTaz_0_1G70150 and ATTaz_0_2G13910 and ATTaz_0_2G29660 and ATTaz_0_2G29860 and ATTaz_0_3G30370 and ATTaz_0_3G46400 and ATTaz_0_4G14310 and AtCg00070 and AtCg00080 and AtCg00220 and AtCg00300 and AtCg00550 and AtCg00560 and AtCg00570 and AtCg00580 and AtCg00690 and AtCg00700) or (ATTaz_0_CG10050 and ATTaz_0_CG10250 and ATTaz_0_CG10360 and ATTaz_0_CG10850 and ATTaz_0_CG11080 and ATTaz_0_1G42060 and ATTaz_0_1G59500 and ATTaz_0_1G70150 and ATTaz_0_2G13910 and ATTaz_0_2G29660 and ATTaz_0_2G29860 and ATTaz_0_3G30370 and ATTaz_0_3G46400 and ATTaz_0_4G14310 and AtCg00070 and AtCg00080 and AtCg00220 and AtCg00300 and AtCg00550 and AtCg00560 and AtCg00570 and AtCg00580 and AtCg00690 and AtCg00700) or (ATTaz_0_CG10190 and ATTaz_0_CG10250 and ATTaz_0_CG10360 and ATTaz_0_CG10700 and ATTaz_0_CG11080 and ATTaz_0_1G42060 and ATTaz_0_1G59500 and ATTaz_0_1G70150 and ATTaz_0_2G13910 and ATTaz_0_2G29660 and ATTaz_0_2G29860 and ATTaz_0_3G30370 and ATTaz_0_3G46400 and ATTaz_0_4G14310 and AtCg00070 and AtCg00080 and AtCg00220 and AtCg00300 and AtCg00550 and AtCg00560 and AtCg00570 and AtCg00580 and AtCg00690 and AtCg00700) or (ATTaz_0_CG10190 and ATTaz_0_CG10310 and ATTaz_0_CG10360 and ATTaz_0_CG10850 and ATTaz_0_CG10860 and ATTaz_0_1G42060 and ATTaz_0_1G59500 and ATTaz_0_1G70150 and ATTaz_0_2G13910 and ATTaz_0_2G29660 and ATTaz_0_2G29860 and ATTaz_0_3G30370 and ATTaz_0_3G46400 and ATTaz_0_4G14310 and AtCg00070 and AtCg00080 and AtCg00220 and AtCg00300 and AtCg00550 and AtCg00560 and AtCg00570 and AtCg00580 and AtCg00690 and AtCg00700) or (ATTaz_0_CG10110 and ATTaz_0_CG10250 and ATTaz_0_CG10360 and ATTaz_0_CG10860 and ATTaz_0_CG10990 and ATTaz_0_1G42060 and ATTaz_0_1G59500 and ATTaz_0_1G70150 and ATTaz_0_2G13910 and ATTaz_0_2G29660 and ATTaz_0_2G29860 and ATTaz_0_3G30370 and ATTaz_0_3G46400 and ATTaz_0_4G14310 and AtCg00070 and AtCg00080 and AtCg00220 and AtCg00300 and AtCg00550 and AtCg00560 and AtCg00570 and AtCg00580 and AtCg00690 and AtCg00700) or (ATTaz_0_CG10110 and ATTaz_0_CG10250 and ATTaz_0_CG10360 and ATTaz_0_CG10850 and ATTaz_0_CG11000 and ATTaz_0_1G42060 and ATTaz_0_1G59500 and ATTaz_0_1G70150 and ATTaz_0_2G13910 and ATTaz_0_2G29660 and ATTaz_0_2G29860 and ATTaz_0_3G30370 and ATTaz_0_3G46400 and ATTaz_0_4G14310 and AtCg00070 and AtCg00080 and AtCg00220 and AtCg00300 and AtCg00550 and AtCg00560 and AtCg00570 and AtCg00580 and AtCg00690 and AtCg00700) or (ATTaz_0_CG10050 and ATTaz_0_CG10310 and ATTaz_0_CG10360 and ATTaz_0_CG10860 and ATTaz_0_CG10990 and ATTaz_0_1G42060 and ATTaz_0_1G59500 and ATTaz_0_1G70150 and ATTaz_0_2G13910 and ATTaz_0_2G29660 and ATTaz_0_2G29860 and ATTaz_0_3G30370 and ATTaz_0_3G46400 and ATTaz_0_4G14310 and AtCg00070 and AtCg00080 and AtCg00220 and AtCg00300 and AtCg00550 and AtCg00560 and AtCg00570 and AtCg00580 and AtCg00690 and AtCg00700) or (ATTaz_0_CG10050 and ATTaz_0_CG10310 and ATTaz_0_CG10360 and ATTaz_0_CG10850 and ATTaz_0_CG11000 and ATTaz_0_1G42060 and ATTaz_0_1G59500 and ATTaz_0_1G70150 and ATTaz_0_2G13910 and ATTaz_0_2G29660 and ATTaz_0_2G29860 and ATTaz_0_3G30370 and ATTaz_0_3G46400 and ATTaz_0_4G14310 and AtCg00070 and AtCg00080 and AtCg00220 and AtCg00300 and AtCg00550 and AtCg00560 and AtCg00570 and AtCg00580 and AtCg00690 and AtCg00700) or (ATTaz_0_CG10190 and ATTaz_0_CG10310 and ATTaz_0_CG10360 and ATTaz_0_CG10710 and ATTaz_0_CG10990 and ATTaz_0_1G42060 and ATTaz_0_1G59500 and ATTaz_0_1G70150 and ATTaz_0_2G13910 and ATTaz_0_2G29660 and ATTaz_0_2G29860 and ATTaz_0_3G30370 and ATTaz_0_3G46400 and ATTaz_0_4G14310 and AtCg00070 and AtCg00080 and AtCg00220 and AtCg00300 and AtCg00550 and AtCg00560 and AtCg00570 and AtCg00580 and AtCg00690 and AtCg00700) or (ATTaz_0_CG10190 and ATTaz_0_CG10310 and ATTaz_0_CG10360 and ATTaz_0_CG10700 and ATTaz_0_CG11000 and ATTaz_0_1G42060 and ATTaz_0_1G59500 and ATTaz_0_1G70150 and ATTaz_0_2G13910 and ATTaz_0_2G29660 and ATTaz_0_2G29860 and ATTaz_0_3G30370 and ATTaz_0_3G46400 and ATTaz_0_4G14310 and AtCg00070 and AtCg00080 and AtCg00220 and AtCg00300 and AtCg00550 and AtCg00560 and AtCg00570 and AtCg00580 and AtCg00690 and AtCg00700) or (ATTaz_0_CG10110 and ATTaz_0_CG10310 and ATTaz_0_CG10360 and ATTaz_0_CG10700 and ATTaz_0_CG11080 and ATTaz_0_1G42060 and ATTaz_0_1G59500 and ATTaz_0_1G70150 and ATTaz_0_2G13910 and ATTaz_0_2G29660 and ATTaz_0_2G29860 and ATTaz_0_3G30370 and ATTaz_0_3G46400 and ATTaz_0_4G14310 and AtCg00070 and AtCg00080 and AtCg00220 and AtCg00300 and AtCg00550 and AtCg00560 and AtCg00570 and AtCg00580 and AtCg00690 and AtCg00700) or (ATTaz_0_CG10190 and ATTaz_0_CG10250 and ATTaz_0_CG10360 and ATTaz_0_CG10850 and ATTaz_0_CG10860 and ATTaz_0_1G42060 and ATTaz_0_1G59500 and ATTaz_0_1G70150 and ATTaz_0_2G13910 and ATTaz_0_2G29660 and ATTaz_0_2G29860 and ATTaz_0_3G30370 and ATTaz_0_3G46400 and ATTaz_0_4G14310 and AtCg00070 and AtCg00080 and AtCg00220 and AtCg00300 and AtCg00550 and AtCg00560 and AtCg00570 and AtCg00580 and AtCg00690 and AtCg00700) or (ATTaz_0_CG10050 and ATTaz_0_CG10250 and ATTaz_0_CG10360 and ATTaz_0_CG10860 and ATTaz_0_CG10990 and ATTaz_0_1G42060 and ATTaz_0_1G59500 and ATTaz_0_1G70150 and ATTaz_0_2G13910 and ATTaz_0_2G29660 and ATTaz_0_2G29860 and ATTaz_0_3G30370 and ATTaz_0_3G46400 and ATTaz_0_4G14310 and AtCg00070 and AtCg00080 and AtCg00220 and AtCg00300 and AtCg00550 and AtCg00560 and AtCg00570 and AtCg00580 and AtCg00690 and AtCg00700) or (ATTaz_0_CG10050 and ATTaz_0_CG10250 and ATTaz_0_CG10360 and ATTaz_0_CG10850 and ATTaz_0_CG11000 and ATTaz_0_1G42060 and ATTaz_0_1G59500 and ATTaz_0_1G70150 and ATTaz_0_2G13910 and ATTaz_0_2G29660 and ATTaz_0_2G29860 and ATTaz_0_3G30370 and ATTaz_0_3G46400 and ATTaz_0_4G14310 and AtCg00070 and AtCg00080 and AtCg00220 and AtCg00300 and AtCg00550 and AtCg00560 and AtCg00570 and AtCg00580 and AtCg00690 and AtCg00700) or (ATTaz_0_CG10190 and ATTaz_0_CG10310 and ATTaz_0_CG10360 and ATTaz_0_CG10560 and ATTaz_0_CG11080 and ATTaz_0_1G42060 and ATTaz_0_1G59500 and ATTaz_0_1G70150 and ATTaz_0_2G13910 and ATTaz_0_2G29660 and ATTaz_0_2G29860 and ATTaz_0_3G30370 and ATTaz_0_3G46400 and ATTaz_0_4G14310 and AtCg00070 and AtCg00080 and AtCg00220 and AtCg00300 and AtCg00550 and AtCg00560 and AtCg00570 and AtCg00580 and AtCg00690 and AtCg00700) or (ATTaz_0_CG10190 and ATTaz_0_CG10250 and ATTaz_0_CG10360 and ATTaz_0_CG10710 and ATTaz_0_CG10990 and ATTaz_0_1G42060 and ATTaz_0_1G59500 and ATTaz_0_1G70150 and ATTaz_0_2G13910 and ATTaz_0_2G29660 and ATTaz_0_2G29860 and ATTaz_0_3G30370 and ATTaz_0_3G46400 and ATTaz_0_4G14310 and AtCg00070 and AtCg00080 and AtCg00220 and AtCg00300 and AtCg00550 and AtCg00560 and AtCg00570 and AtCg00580 and AtCg00690 and AtCg00700) or (ATTaz_0_CG10190 and ATTaz_0_CG10250 and ATTaz_0_CG10360 and ATTaz_0_CG10700 and ATTaz_0_CG11000 and ATTaz_0_1G42060 and ATTaz_0_1G59500 and ATTaz_0_1G70150 and ATTaz_0_2G13910 and ATTaz_0_2G29660 and ATTaz_0_2G29860 and ATTaz_0_3G30370 and ATTaz_0_3G46400 and ATTaz_0_4G14310 and AtCg00070 and AtCg00080 and AtCg00220 and AtCg00300 and AtCg00550 and AtCg00560 and AtCg00570 and AtCg00580 and AtCg00690 and AtCg00700) or (ATTaz_0_CG10110 and ATTaz_0_CG10250 and ATTaz_0_CG10360 and ATTaz_0_CG10700 and ATTaz_0_CG11080 and ATTaz_0_1G42060 and ATTaz_0_1G59500 and ATTaz_0_1G70150 and ATTaz_0_2G13910 and ATTaz_0_2G29660 and ATTaz_0_2G29860 and ATTaz_0_3G30370 and ATTaz_0_3G46400 and ATTaz_0_4G14310 and AtCg00070 and AtCg00080 and AtCg00220 and AtCg00300 and AtCg00550 and AtCg00560 and AtCg00570 and AtCg00580 and AtCg00690 and AtCg00700) or (ATTaz_0_CG10050 and ATTaz_0_CG10310 and ATTaz_0_CG10360 and ATTaz_0_CG10700 and ATTaz_0_CG11080 and ATTaz_0_1G42060 and ATTaz_0_1G59500 and ATTaz_0_1G70150 and ATTaz_0_2G13910 and ATTaz_0_2G29660 and ATTaz_0_2G29860 and ATTaz_0_3G30370 and ATTaz_0_3G46400 and ATTaz_0_4G14310 and AtCg00070 and AtCg00080 and AtCg00220 and AtCg00300 and AtCg00550 and AtCg00560 and AtCg00570 and AtCg00580 and AtCg00690 and AtCg00700) or (ATTaz_0_CG10110 and ATTaz_0_CG10310 and ATTaz_0_CG10360 and ATTaz_0_CG10850 and ATTaz_0_CG10860 and ATTaz_0_1G42060 and ATTaz_0_1G59500 and ATTaz_0_1G70150 and ATTaz_0_2G13910 and ATTaz_0_2G29660 and ATTaz_0_2G29860 and ATTaz_0_3G30370 and ATTaz_0_3G46400 and ATTaz_0_4G14310 and AtCg00070 and AtCg00080 and AtCg00220 and AtCg00300 and AtCg00550 and AtCg00560 and AtCg00570 and AtCg00580 and AtCg00690 and AtCg00700) or (ATTaz_0_CG10110 and ATTaz_0_CG10310 and ATTaz_0_CG10360 and ATTaz_0_CG10710 and ATTaz_0_CG10990 and ATTaz_0_1G42060 and ATTaz_0_1G59500 and ATTaz_0_1G70150 and ATTaz_0_2G13910 and ATTaz_0_2G29660 and ATTaz_0_2G29860 and ATTaz_0_3G30370 and ATTaz_0_3G46400 and ATTaz_0_4G14310 and AtCg00070 and AtCg00080 and AtCg00220 and AtCg00300 and AtCg00550 and AtCg00560 and AtCg00570 and AtCg00580 and AtCg00690 and AtCg00700) or (ATTaz_0_CG10110 and ATTaz_0_CG10310 and ATTaz_0_CG10360 and ATTaz_0_CG10700 and ATTaz_0_CG11000 and ATTaz_0_1G42060 and ATTaz_0_1G59500 and ATTaz_0_1G70150 and ATTaz_0_2G13910 and ATTaz_0_2G29660 and ATTaz_0_2G29860 and ATTaz_0_3G30370 and ATTaz_0_3G46400 and ATTaz_0_4G14310 and AtCg00070 and AtCg00080 and AtCg00220 and AtCg00300 and AtCg00550 and AtCg00560 and AtCg00570 and AtCg00580 and AtCg00690 and AtCg00700) or (ATTaz_0_CG10190 and ATTaz_0_CG10250 and ATTaz_0_CG10360 and ATTaz_0_CG10560 and ATTaz_0_CG11080 and ATTaz_0_1G42060 and ATTaz_0_1G59500 and ATTaz_0_1G70150 and ATTaz_0_2G13910 and ATTaz_0_2G29660 and ATTaz_0_2G29860 and ATTaz_0_3G30370 and ATTaz_0_3G46400 and ATTaz_0_4G14310 and AtCg00070 and AtCg00080 and AtCg00220 and AtCg00300 and AtCg00550 and AtCg00560 and AtCg00570 and AtCg00580 and AtCg00690 and AtCg00700) or (ATTaz_0_CG10050 and ATTaz_0_CG10250 and ATTaz_0_CG10360 and ATTaz_0_CG10700 and ATTaz_0_CG11080 and ATTaz_0_1G42060 and ATTaz_0_1G59500 and ATTaz_0_1G70150 and ATTaz_0_2G13910 and ATTaz_0_2G29660 and ATTaz_0_2G29860 and ATTaz_0_3G30370 and ATTaz_0_3G46400 and ATTaz_0_4G14310 and AtCg00070 and AtCg00080 and AtCg00220 and AtCg00300 and AtCg00550 and AtCg00560 and AtCg00570 and AtCg00580 and AtCg00690 and AtCg00700) or (ATTaz_0_CG10110 and ATTaz_0_CG10250 and ATTaz_0_CG10360 and ATTaz_0_CG10850 and ATTaz_0_CG10860 and ATTaz_0_1G42060 and ATTaz_0_1G59500 and ATTaz_0_1G70150 and ATTaz_0_2G13910 and ATTaz_0_2G29660 and ATTaz_0_2G29860 and ATTaz_0_3G30370 and ATTaz_0_3G46400 and ATTaz_0_4G14310 and AtCg00070 and AtCg00080 and AtCg00220 and AtCg00300 and AtCg00550 and AtCg00560 and AtCg00570 and AtCg00580 and AtCg00690 and AtCg00700) or (ATTaz_0_CG10050 and ATTaz_0_CG10310 and ATTaz_0_CG10360 and ATTaz_0_CG10850 and ATTaz_0_CG10860 and ATTaz_0_1G42060 and ATTaz_0_1G59500 and ATTaz_0_1G70150 and ATTaz_0_2G13910 and ATTaz_0_2G29660 and ATTaz_0_2G29860 and ATTaz_0_3G30370 and ATTaz_0_3G46400 and ATTaz_0_4G14310 and AtCg00070 and AtCg00080 and AtCg00220 and AtCg00300 and AtCg00550 and AtCg00560 and AtCg00570 and AtCg00580 and AtCg00690 and AtCg00700) or (ATTaz_0_CG10190 and ATTaz_0_CG10310 and ATTaz_0_CG10360 and ATTaz_0_CG10710 and ATTaz_0_CG10850 and ATTaz_0_1G42060 and ATTaz_0_1G59500 and ATTaz_0_1G70150 and ATTaz_0_2G13910 and ATTaz_0_2G29660 and ATTaz_0_2G29860 and ATTaz_0_3G30370 and ATTaz_0_3G46400 and ATTaz_0_4G14310 and AtCg00070 and AtCg00080 and AtCg00220 and AtCg00300 and AtCg00550 and AtCg00560 and AtCg00570 and AtCg00580 and AtCg00690 and AtCg00700) or (ATTaz_0_CG10190 and ATTaz_0_CG10310 and ATTaz_0_CG10360 and ATTaz_0_CG10700 and ATTaz_0_CG10860 and ATTaz_0_1G42060 and ATTaz_0_1G59500 and ATTaz_0_1G70150 and ATTaz_0_2G13910 and ATTaz_0_2G29660 and ATTaz_0_2G29860 and ATTaz_0_3G30370 and ATTaz_0_3G46400 and ATTaz_0_4G14310 and AtCg00070 and AtCg00080 and AtCg00220 and AtCg00300 and AtCg00550 and AtCg00560 and AtCg00570 and AtCg00580 and AtCg00690 and AtCg00700) or (ATTaz_0_CG10190 and ATTaz_0_CG10310 and ATTaz_0_CG10360 and ATTaz_0_CG10570 and ATTaz_0_CG10990 and ATTaz_0_1G42060 and ATTaz_0_1G59500 and ATTaz_0_1G70150 and ATTaz_0_2G13910 and ATTaz_0_2G29660 and ATTaz_0_2G29860 and ATTaz_0_3G30370 and ATTaz_0_3G46400 and ATTaz_0_4G14310 and AtCg00070 and AtCg00080 and AtCg00220 and AtCg00300 and AtCg00550 and AtCg00560 and AtCg00570 and AtCg00580 and AtCg00690 and AtCg00700) or (ATTaz_0_CG10190 and ATTaz_0_CG10310 and ATTaz_0_CG10360 and ATTaz_0_CG10560 and ATTaz_0_CG11000 and ATTaz_0_1G42060 and ATTaz_0_1G59500 and ATTaz_0_1G70150 and ATTaz_0_2G13910 and ATTaz_0_2G29660 and ATTaz_0_2G29860 and ATTaz_0_3G30370 and ATTaz_0_3G46400 and ATTaz_0_4G14310 and AtCg00070 and AtCg00080 and AtCg00220 and AtCg00300 and AtCg00550 and AtCg00560 and AtCg00570 and AtCg00580 and AtCg00690 and AtCg00700) or (ATTaz_0_CG10110 and ATTaz_0_CG10310 and ATTaz_0_CG10360 and ATTaz_0_CG10560 and ATTaz_0_CG11080 and ATTaz_0_1G42060 and ATTaz_0_1G59500 and ATTaz_0_1G70150 and ATTaz_0_2G13910 and ATTaz_0_2G29660 and ATTaz_0_2G29860 and ATTaz_0_3G30370 and ATTaz_0_3G46400 and ATTaz_0_4G14310 and AtCg00070 and AtCg00080 and AtCg00220 and AtCg00300 and AtCg00550 and AtCg00560 and AtCg00570 and AtCg00580 and AtCg00690 and AtCg00700) or (ATTaz_0_CG10110 and ATTaz_0_CG10250 and ATTaz_0_CG10360 and ATTaz_0_CG10710 and ATTaz_0_CG10990 and ATTaz_0_1G42060 and ATTaz_0_1G59500 and ATTaz_0_1G70150 and ATTaz_0_2G13910 and ATTaz_0_2G29660 and ATTaz_0_2G29860 and ATTaz_0_3G30370 and ATTaz_0_3G46400 and ATTaz_0_4G14310 and AtCg00070 and AtCg00080 and AtCg00220 and AtCg00300 and AtCg00550 and AtCg00560 and AtCg00570 and AtCg00580 and AtCg00690 and AtCg00700) or (ATTaz_0_CG10110 and ATTaz_0_CG10250 and ATTaz_0_CG10360 and ATTaz_0_CG10700 and ATTaz_0_CG11000 and ATTaz_0_1G42060 and ATTaz_0_1G59500 and ATTaz_0_1G70150 and ATTaz_0_2G13910 and ATTaz_0_2G29660 and ATTaz_0_2G29860 and ATTaz_0_3G30370 and ATTaz_0_3G46400 and ATTaz_0_4G14310 and AtCg00070 and AtCg00080 and AtCg00220 and AtCg00300 and AtCg00550 and AtCg00560 and AtCg00570 and AtCg00580 and AtCg00690 and AtCg00700) or (ATTaz_0_CG10050 and ATTaz_0_CG10310 and ATTaz_0_CG10360 and ATTaz_0_CG10710 and ATTaz_0_CG10990 and ATTaz_0_1G42060 and ATTaz_0_1G59500 and ATTaz_0_1G70150 and ATTaz_0_2G13910 and ATTaz_0_2G29660 and ATTaz_0_2G29860 and ATTaz_0_3G30370 and ATTaz_0_3G46400 and ATTaz_0_4G14310 and AtCg00070 and AtCg00080 and AtCg00220 and AtCg00300 and AtCg00550 and AtCg00560 and AtCg00570 and AtCg00580 and AtCg00690 and AtCg00700) or (ATTaz_0_CG10050 and ATTaz_0_CG10310 and ATTaz_0_CG10360 and ATTaz_0_CG10700 and ATTaz_0_CG11000 and ATTaz_0_1G42060 and ATTaz_0_1G59500 and ATTaz_0_1G70150 and ATTaz_0_2G13910 and ATTaz_0_2G29660 and ATTaz_0_2G29860 and ATTaz_0_3G30370 and ATTaz_0_3G46400 and ATTaz_0_4G14310 and AtCg00070 and AtCg00080 and AtCg00220 and AtCg00300 and AtCg00550 and AtCg00560 and AtCg00570 and AtCg00580 and AtCg00690 and AtCg00700) or (ATTaz_0_CG10050 and ATTaz_0_CG10250 and ATTaz_0_CG10360 and ATTaz_0_CG10850 and ATTaz_0_CG10860 and ATTaz_0_1G42060 and ATTaz_0_1G59500 and ATTaz_0_1G70150 and ATTaz_0_2G13910 and ATTaz_0_2G29660 and ATTaz_0_2G29860 and ATTaz_0_3G30370 and ATTaz_0_3G46400 and ATTaz_0_4G14310 and AtCg00070 and AtCg00080 and AtCg00220 and AtCg00300 and AtCg00550 and AtCg00560 and AtCg00570 and AtCg00580 and AtCg00690 and AtCg00700) or (ATTaz_0_CG10190 and ATTaz_0_CG10250 and ATTaz_0_CG10360 and ATTaz_0_CG10710 and ATTaz_0_CG10850 and ATTaz_0_1G42060 and ATTaz_0_1G59500 and ATTaz_0_1G70150 and ATTaz_0_2G13910 and ATTaz_0_2G29660 and ATTaz_0_2G29860 and ATTaz_0_3G30370 and ATTaz_0_3G46400 and ATTaz_0_4G14310 and AtCg00070 and AtCg00080 and AtCg00220 and AtCg00300 and AtCg00550 and AtCg00560 and AtCg00570 and AtCg00580 and AtCg00690 and AtCg00700) or (ATTaz_0_CG10190 and ATTaz_0_CG10250 and ATTaz_0_CG10360 and ATTaz_0_CG10700 and ATTaz_0_CG10860 and ATTaz_0_1G42060 and ATTaz_0_1G59500 and ATTaz_0_1G70150 and ATTaz_0_2G13910 and ATTaz_0_2G29660 and ATTaz_0_2G29860 and ATTaz_0_3G30370 and ATTaz_0_3G46400 and ATTaz_0_4G14310 and AtCg00070 and AtCg00080 and AtCg00220 and AtCg00300 and AtCg00550 and AtCg00560 and AtCg00570 and AtCg00580 and AtCg00690 and AtCg00700) or (ATTaz_0_CG10190 and ATTaz_0_CG10250 and ATTaz_0_CG10360 and ATTaz_0_CG10570 and ATTaz_0_CG10990 and ATTaz_0_1G42060 and ATTaz_0_1G59500 and ATTaz_0_1G70150 and ATTaz_0_2G13910 and ATTaz_0_2G29660 and ATTaz_0_2G29860 and ATTaz_0_3G30370 and ATTaz_0_3G46400 and ATTaz_0_4G14310 and AtCg00070 and AtCg00080 and AtCg00220 and AtCg00300 and AtCg00550 and AtCg00560 and AtCg00570 and AtCg00580 and AtCg00690 and AtCg00700) or (ATTaz_0_CG10190 and ATTaz_0_CG10250 and ATTaz_0_CG10360 and ATTaz_0_CG10560 and ATTaz_0_CG11000 and ATTaz_0_1G42060 and ATTaz_0_1G59500 and ATTaz_0_1G70150 and ATTaz_0_2G13910 and ATTaz_0_2G29660 and ATTaz_0_2G29860 and ATTaz_0_3G30370 and ATTaz_0_3G46400 and ATTaz_0_4G14310 and AtCg00070 and AtCg00080 and AtCg00220 and AtCg00300 and AtCg00550 and AtCg00560 and AtCg00570 and AtCg00580 and AtCg00690 and AtCg00700) or (ATTaz_0_CG10110 and ATTaz_0_CG10250 and ATTaz_0_CG10360 and ATTaz_0_CG10560 and ATTaz_0_CG11080 and ATTaz_0_1G42060 and ATTaz_0_1G59500 and ATTaz_0_1G70150 and ATTaz_0_2G13910 and ATTaz_0_2G29660 and ATTaz_0_2G29860 and ATTaz_0_3G30370 and ATTaz_0_3G46400 and ATTaz_0_4G14310 and AtCg00070 and AtCg00080 and AtCg00220 and AtCg00300 and AtCg00550 and AtCg00560 and AtCg00570 and AtCg00580 and AtCg00690 and AtCg00700) or (ATTaz_0_CG10050 and ATTaz_0_CG10310 and ATTaz_0_CG10360 and ATTaz_0_CG10560 and ATTaz_0_CG11080 and ATTaz_0_1G42060 and ATTaz_0_1G59500 and ATTaz_0_1G70150 and ATTaz_0_2G13910 and ATTaz_0_2G29660 and ATTaz_0_2G29860 and ATTaz_0_3G30370 and ATTaz_0_3G46400 and ATTaz_0_4G14310 and AtCg00070 and AtCg00080 and AtCg00220 and AtCg00300 and AtCg00550 and AtCg00560 and AtCg00570 and AtCg00580 and AtCg00690 and AtCg00700) or (ATTaz_0_CG10050 and ATTaz_0_CG10250 and ATTaz_0_CG10360 and ATTaz_0_CG10710 and ATTaz_0_CG10990 and ATTaz_0_1G42060 and ATTaz_0_1G59500 and ATTaz_0_1G70150 and ATTaz_0_2G13910 and ATTaz_0_2G29660 and ATTaz_0_2G29860 and ATTaz_0_3G30370 and ATTaz_0_3G46400 and ATTaz_0_4G14310 and AtCg00070 and AtCg00080 and AtCg00220 and AtCg00300 and AtCg00550 and AtCg00560 and AtCg00570 and AtCg00580 and AtCg00690 and AtCg00700) or (ATTaz_0_CG10050 and ATTaz_0_CG10250 and ATTaz_0_CG10360 and ATTaz_0_CG10700 and ATTaz_0_CG11000 and ATTaz_0_1G42060 and ATTaz_0_1G59500 and ATTaz_0_1G70150 and ATTaz_0_2G13910 and ATTaz_0_2G29660 and ATTaz_0_2G29860 and ATTaz_0_3G30370 and ATTaz_0_3G46400 and ATTaz_0_4G14310 and AtCg00070 and AtCg00080 and AtCg00220 and AtCg00300 and AtCg00550 and AtCg00560 and AtCg00570 and AtCg00580 and AtCg00690 and AtCg00700) or (ATTaz_0_CG10110 and ATTaz_0_CG10310 and ATTaz_0_CG10360 and ATTaz_0_CG10710 and ATTaz_0_CG10850 and ATTaz_0_1G42060 and ATTaz_0_1G59500 and ATTaz_0_1G70150 and ATTaz_0_2G13910 and ATTaz_0_2G29660 and ATTaz_0_2G29860 and ATTaz_0_3G30370 and ATTaz_0_3G46400 and ATTaz_0_4G14310 and AtCg00070 and AtCg00080 and AtCg00220 and AtCg00300 and AtCg00550 and AtCg00560 and AtCg00570 and AtCg00580 and AtCg00690 and AtCg00700) or (ATTaz_0_CG10110 and ATTaz_0_CG10310 and ATTaz_0_CG10360 and ATTaz_0_CG10700 and ATTaz_0_CG10860 and ATTaz_0_1G42060 and ATTaz_0_1G59500 and ATTaz_0_1G70150 and ATTaz_0_2G13910 and ATTaz_0_2G29660 and ATTaz_0_2G29860 and ATTaz_0_3G30370 and ATTaz_0_3G46400 and ATTaz_0_4G14310 and AtCg00070 and AtCg00080 and AtCg00220 and AtCg00300 and AtCg00550 and AtCg00560 and AtCg00570 and AtCg00580 and AtCg00690 and AtCg00700) or (ATTaz_0_CG10110 and ATTaz_0_CG10310 and ATTaz_0_CG10360 and ATTaz_0_CG10570 and ATTaz_0_CG10990 and ATTaz_0_1G42060 and ATTaz_0_1G59500 and ATTaz_0_1G70150 and ATTaz_0_2G13910 and ATTaz_0_2G29660 and ATTaz_0_2G29860 and ATTaz_0_3G30370 and ATTaz_0_3G46400 and ATTaz_0_4G14310 and AtCg00070 and AtCg00080 and AtCg00220 and AtCg00300 and AtCg00550 and AtCg00560 and AtCg00570 and AtCg00580 and AtCg00690 and AtCg00700) or (ATTaz_0_CG10110 and ATTaz_0_CG10310 and ATTaz_0_CG10360 and ATTaz_0_CG10560 and ATTaz_0_CG11000 and ATTaz_0_1G42060 and ATTaz_0_1G59500 and ATTaz_0_1G70150 and ATTaz_0_2G13910 and ATTaz_0_2G29660 and ATTaz_0_2G29860 and ATTaz_0_3G30370 and ATTaz_0_3G46400 and ATTaz_0_4G14310 and AtCg00070 and AtCg00080 and AtCg00220 and AtCg00300 and AtCg00550 and AtCg00560 and AtCg00570 and AtCg00580 and AtCg00690 and AtCg00700) or (ATTaz_0_CG10050 and ATTaz_0_CG10250 and ATTaz_0_CG10360 and ATTaz_0_CG10560 and ATTaz_0_CG11080 and ATTaz_0_1G42060 and ATTaz_0_1G59500 and ATTaz_0_1G70150 and ATTaz_0_2G13910 and ATTaz_0_2G29660 and ATTaz_0_2G29860 and ATTaz_0_3G30370 and ATTaz_0_3G46400 and ATTaz_0_4G14310 and AtCg00070 and AtCg00080 and AtCg00220 and AtCg00300 and AtCg00550 and AtCg00560 and AtCg00570 and AtCg00580 and AtCg00690 and AtCg00700) or (ATTaz_0_CG10190 and ATTaz_0_CG10310 and ATTaz_0_CG10360 and ATTaz_0_CG10570 and ATTaz_0_CG10850 and ATTaz_0_1G42060 and ATTaz_0_1G59500 and ATTaz_0_1G70150 and ATTaz_0_2G13910 and ATTaz_0_2G29660 and ATTaz_0_2G29860 and ATTaz_0_3G30370 and ATTaz_0_3G46400 and ATTaz_0_4G14310 and AtCg00070 and AtCg00080 and AtCg00220 and AtCg00300 and AtCg00550 and AtCg00560 and AtCg00570 and AtCg00580 and AtCg00690 and AtCg00700) or (ATTaz_0_CG10190 and ATTaz_0_CG10310 and ATTaz_0_CG10360 and ATTaz_0_CG10560 and ATTaz_0_CG10860 and ATTaz_0_1G42060 and ATTaz_0_1G59500 and ATTaz_0_1G70150 and ATTaz_0_2G13910 and ATTaz_0_2G29660 and ATTaz_0_2G29860 and ATTaz_0_3G30370 and ATTaz_0_3G46400 and ATTaz_0_4G14310 and AtCg00070 and AtCg00080 and AtCg00220 and AtCg00300 and AtCg00550 and AtCg00560 and AtCg00570 and AtCg00580 and AtCg00690 and AtCg00700) or (ATTaz_0_CG10110 and ATTaz_0_CG10250 and ATTaz_0_CG10360 and ATTaz_0_CG10710 and ATTaz_0_CG10850 and ATTaz_0_1G42060 and ATTaz_0_1G59500 and ATTaz_0_1G70150 and ATTaz_0_2G13910 and ATTaz_0_2G29660 and ATTaz_0_2G29860 and ATTaz_0_3G30370 and ATTaz_0_3G46400 and ATTaz_0_4G14310 and AtCg00070 and AtCg00080 and AtCg00220 and AtCg00300 and AtCg00550 and AtCg00560 and AtCg00570 and AtCg00580 and AtCg00690 and AtCg00700) or (ATTaz_0_CG10110 and ATTaz_0_CG10250 and ATTaz_0_CG10360 and ATTaz_0_CG10700 and ATTaz_0_CG10860 and ATTaz_0_1G42060 and ATTaz_0_1G59500 and ATTaz_0_1G70150 and ATTaz_0_2G13910 and ATTaz_0_2G29660 and ATTaz_0_2G29860 and ATTaz_0_3G30370 and ATTaz_0_3G46400 and ATTaz_0_4G14310 and AtCg00070 and AtCg00080 and AtCg00220 and AtCg00300 and AtCg00550 and AtCg00560 and AtCg00570 and AtCg00580 and AtCg00690 and AtCg00700) or (ATTaz_0_CG10110 and ATTaz_0_CG10250 and ATTaz_0_CG10360 and ATTaz_0_CG10570 and ATTaz_0_CG10990 and ATTaz_0_1G42060 and ATTaz_0_1G59500 and ATTaz_0_1G70150 and ATTaz_0_2G13910 and ATTaz_0_2G29660 and ATTaz_0_2G29860 and ATTaz_0_3G30370 and ATTaz_0_3G46400 and ATTaz_0_4G14310 and AtCg00070 and AtCg00080 and AtCg00220 and AtCg00300 and AtCg00550 and AtCg00560 and AtCg00570 and AtCg00580 and AtCg00690 and AtCg00700) or (ATTaz_0_CG10110 and ATTaz_0_CG10250 and ATTaz_0_CG10360 and ATTaz_0_CG10560 and ATTaz_0_CG11000 and ATTaz_0_1G42060 and ATTaz_0_1G59500 and ATTaz_0_1G70150 and ATTaz_0_2G13910 and ATTaz_0_2G29660 and ATTaz_0_2G29860 and ATTaz_0_3G30370 and ATTaz_0_3G46400 and ATTaz_0_4G14310 and AtCg00070 and AtCg00080 and AtCg00220 and AtCg00300 and AtCg00550 and AtCg00560 and AtCg00570 and AtCg00580 and AtCg00690 and AtCg00700) or (ATTaz_0_CG10050 and ATTaz_0_CG10310 and ATTaz_0_CG10360 and ATTaz_0_CG10710 and ATTaz_0_CG10850 and ATTaz_0_1G42060 and ATTaz_0_1G59500 and ATTaz_0_1G70150 and ATTaz_0_2G13910 and ATTaz_0_2G29660 and ATTaz_0_2G29860 and ATTaz_0_3G30370 and ATTaz_0_3G46400 and ATTaz_0_4G14310 and AtCg00070 and AtCg00080 and AtCg00220 and AtCg00300 and AtCg00550 and AtCg00560 and AtCg00570 and AtCg00580 and AtCg00690 and AtCg00700) or (ATTaz_0_CG10050 and ATTaz_0_CG10310 and ATTaz_0_CG10360 and ATTaz_0_CG10700 and ATTaz_0_CG10860 and ATTaz_0_1G42060 and ATTaz_0_1G59500 and ATTaz_0_1G70150 and ATTaz_0_2G13910 and ATTaz_0_2G29660 and ATTaz_0_2G29860 and ATTaz_0_3G30370 and ATTaz_0_3G46400 and ATTaz_0_4G14310 and AtCg00070 and AtCg00080 and AtCg00220 and AtCg00300 and AtCg00550 and AtCg00560 and AtCg00570 and AtCg00580 and AtCg00690 and AtCg00700) or (ATTaz_0_CG10050 and ATTaz_0_CG10310 and ATTaz_0_CG10360 and ATTaz_0_CG10570 and ATTaz_0_CG10990 and ATTaz_0_1G42060 and ATTaz_0_1G59500 and ATTaz_0_1G70150 and ATTaz_0_2G13910 and ATTaz_0_2G29660 and ATTaz_0_2G29860 and ATTaz_0_3G30370 and ATTaz_0_3G46400 and ATTaz_0_4G14310 and AtCg00070 and AtCg00080 and AtCg00220 and AtCg00300 and AtCg00550 and AtCg00560 and AtCg00570 and AtCg00580 and AtCg00690 and AtCg00700) or (ATTaz_0_CG10050 and ATTaz_0_CG10310 and ATTaz_0_CG10360 and ATTaz_0_CG10560 and ATTaz_0_CG11000 and ATTaz_0_1G42060 and ATTaz_0_1G59500 and ATTaz_0_1G70150 and ATTaz_0_2G13910 and ATTaz_0_2G29660 and ATTaz_0_2G29860 and ATTaz_0_3G30370 and ATTaz_0_3G46400 and ATTaz_0_4G14310 and AtCg00070 and AtCg00080 and AtCg00220 and AtCg00300 and AtCg00550 and AtCg00560 and AtCg00570 and AtCg00580 and AtCg00690 and AtCg00700) or (ATTaz_0_CG10190 and ATTaz_0_CG10310 and ATTaz_0_CG10360 and ATTaz_0_CG10700 and ATTaz_0_CG10710 and ATTaz_0_1G42060 and ATTaz_0_1G59500 and ATTaz_0_1G70150 and ATTaz_0_2G13910 and ATTaz_0_2G29660 and ATTaz_0_2G29860 and ATTaz_0_3G30370 and ATTaz_0_3G46400 and ATTaz_0_4G14310 and AtCg00070 and AtCg00080 and AtCg00220 and AtCg00300 and AtCg00550 and AtCg00560 and AtCg00570 and AtCg00580 and AtCg00690 and AtCg00700) or (ATTaz_0_CG10190 and ATTaz_0_CG10250 and ATTaz_0_CG10360 and ATTaz_0_CG10570 and ATTaz_0_CG10850 and ATTaz_0_1G42060 and ATTaz_0_1G59500 and ATTaz_0_1G70150 and ATTaz_0_2G13910 and ATTaz_0_2G29660 and ATTaz_0_2G29860 and ATTaz_0_3G30370 and ATTaz_0_3G46400 and ATTaz_0_4G14310 and AtCg00070 and AtCg00080 and AtCg00220 and AtCg00300 and AtCg00550 and AtCg00560 and AtCg00570 and AtCg00580 and AtCg00690 and AtCg00700) or (ATTaz_0_CG10190 and ATTaz_0_CG10250 and ATTaz_0_CG10360 and ATTaz_0_CG10560 and ATTaz_0_CG10860 and ATTaz_0_1G42060 and ATTaz_0_1G59500 and ATTaz_0_1G70150 and ATTaz_0_2G13910 and ATTaz_0_2G29660 and ATTaz_0_2G29860 and ATTaz_0_3G30370 and ATTaz_0_3G46400 and ATTaz_0_4G14310 and AtCg00070 and AtCg00080 and AtCg00220 and AtCg00300 and AtCg00550 and AtCg00560 and AtCg00570 and AtCg00580 and AtCg00690 and AtCg00700) or (ATTaz_0_CG10050 and ATTaz_0_CG10250 and ATTaz_0_CG10360 and ATTaz_0_CG10710 and ATTaz_0_CG10850 and ATTaz_0_1G42060 and ATTaz_0_1G59500 and ATTaz_0_1G70150 and ATTaz_0_2G13910 and ATTaz_0_2G29660 and ATTaz_0_2G29860 and ATTaz_0_3G30370 and ATTaz_0_3G46400 and ATTaz_0_4G14310 and AtCg00070 and AtCg00080 and AtCg00220 and AtCg00300 and AtCg00550 and AtCg00560 and AtCg00570 and AtCg00580 and AtCg00690 and AtCg00700) or (ATTaz_0_CG10050 and ATTaz_0_CG10250 and ATTaz_0_CG10360 and ATTaz_0_CG10700 and ATTaz_0_CG10860 and ATTaz_0_1G42060